L-phenylalanine degradation III in an organism or community that the file does not name
Subsystem of filtered-Reactions.tbl (DriesClose/Validation-PaRMMoSaHN), a genome-scale metabolic model of an organism or community that the file does not name. It holds 22 reactions and 9 genes.

1. L-Tryptophan:2-oxoglutarate aminotransferase (rxn00483_c0), EC 2.6.1.1, 2.6.1.57, 2.6.1.27
   2-Oxoglutarate + L-Tryptophan <-> L-Glutamate + Indolepyruvate  (cytosol)
   Genes: KDHFCO_00365 or KDHFCO_00920 or KDHFCO_10455

2. L-Phenylalanine:2-oxoglutarate aminotransferase (rxn00493_c0), EC 2.6.1.1, 2.6.1.57, 2.6.1.27
   2-Oxoglutarate + L-Phenylalanine <-> L-Glutamate + Phenylpyruvate  (cytosol)
   Genes: KDHFCO_00365 or KDHFCO_00920 or KDHFCO_10455

3. 5-Hydroxy-L-tryptophan:2-oxoglutarate aminotransferase (rxn01947_c0), EC 2.6.1.1, 2.6.1.57, 2.6.1.27
   2-Oxoglutarate + 5-Hydroxy-L-tryptophan <-> L-Glutamate + 5-Hydroxyindolepyruvate  (cytosol)
   Genes: KDHFCO_00365 or KDHFCO_00920 or KDHFCO_10455

4. phenylpyruvate carboxy-lyase (phenylacetaldehyde-forming) (rxn01003_c0), EC 4.1.1.43
   H+ + Phenylpyruvate -> CO2 + alpha-Tolualdehyde  (cytosol)
   Genes: KDHFCO_00400

5. Phenylethylalcohol:NAD+ oxidoreductase (rxn01902_c0), EC 1.1.1.1
   NAD + 2-phenylethanol <-> H+ + NADH + alpha-Tolualdehyde  (cytosol)
   Genes: KDHFCO_12640

6. 3-(indol-3-yl)pyruvate carboxy-lyase [(2-indol-3-yl)acetaldehyde-forming] (rxn01450_c0), EC 4.1.1.43
   H+ + Indolepyruvate -> CO2 + Indoleacetaldehyde  (cytosol)
   Genes: KDHFCO_00400

7. Ethanol:NAD+ oxidoreductase (rxn00543_c0), EC 1.1.1.1
   NAD + Ethanol <-> H+ + NADH + Acetaldehyde  (cytosol)
   Genes: KDHFCO_12640

8. Glycerol:NAD+ oxidoreductase (rxn00763_c0), EC 1.1.1.1
   NAD + Glycerol <-> H+ + NADH + D-Glyceraldehyde  (cytosol)
   Genes: KDHFCO_01455 or KDHFCO_01865 or KDHFCO_06540 or KDHFCO_10675 or KDHFCO_12640

9. Retinol:NAD+ oxidoreductase (rxn01530_c0), EC 1.1.1.1
   NAD + Retinol <-> H+ + NADH + Retinal  (cytosol)
   Genes: KDHFCO_12640

10. Propane-1,3-diol:NAD+ 1-oxidoreductase (rxn01710_c0), EC 1.1.1.1
   H+ + NADH + Propanal <-> NAD + Optal  (cytosol)
   Genes: KDHFCO_12640

11. 4-Hydroxyphenylethanol:NAD+ oxidoreductase (rxn02996_c0), EC 1.1.1.1
   NAD + Tyrosol <-> H+ + NADH + 4-Hydroxyphenylacetaldehyde  (cytosol)
   Genes: KDHFCO_12640

12. rxn03282 (rxn03282_c0), EC 1.1.1.1
   NAD + 5beta-Cholestane-3alpha,7alpha,26-triol <-> H+ + NADH + 3alpha,7alpha-Dihydroxy-5beta-cholestan-26-al  (cytosol)
   Genes: KDHFCO_12640

13. 3,4-Dihydroxyphenylethyleneglycol:NAD+ oxidoreductase (rxn03333_c0), EC 1.1.1.1
   NAD + 3,4-Dihydroxyphenylethyleneglycol <-> H+ + NADH + 3,4-Dihydroxymandelaldehyde  (cytosol)
   Genes: KDHFCO_12640

14. 3-Methylbutanol:NAD(P) oxidoreductase (rxn03955_c0), EC 1.1.1.1
   NAD + Isoamyl alcohol <-> H+ + NADH + 3-Methylbutanal  (cytosol)
   Genes: KDHFCO_12640

15. 1-hydroxymethylnaphthalene:NAD+ oxidoreductase (rxn04726_c0), EC 1.1.1.1
   NAD + 1-Naphthalenemethanol <-> H+ + NADH + 1-Naphthaldehyde  (cytosol)
   Genes: KDHFCO_12640

16. (2-naphthyl)methanol:NAD+ oxidoreductase (rxn04736_c0), EC 1.1.1.1
   NAD + (2-Naphthyl)methanol <-> H+ + NADH + 2-Naphthaldehyde  (cytosol)
   Genes: KDHFCO_12640

17. Trichloroethanol:NAD+ oxidoreductase (rxn04908_c0), EC 1.1.1.1
   H+ + NADH + Chloral hydrate -> H2O + NAD + Trichloroethanol  (cytosol)
   Genes: KDHFCO_12640

18. alcophosphamide:NAD+ oxidoreductase (rxn11809_c0), EC 1.1.1.1
   H+ + NADH + Aldophosphamide <-> NAD + Alcophosphamide  (cytosol)
   Genes: KDHFCO_12640

19. 2-phenyl-1,3-propanediol monocarbamate:NAD+ oxidoreductase (rxn11834_c0), EC 1.1.1.1
   NAD + 2-Phenyl-1,3-propanediol monocarbamate <-> H+ + NADH + 3-Carbamoyl-2-phenylpropionaldehyde  (cytosol)
   Genes: KDHFCO_12640

20. 4-hydroxy-5-phenyltetrahydro-1,3-oxazin-2-one:NAD+ oxidoreductase (rxn11838_c0), EC 1.1.1.1
   NAD + 4-Hydroxy-5-phenyltetrahydro-1,3-oxazin-2-one <-> H+ + NADH + 5-Phenyl-1,3-oxazinane-2,4-dione  (cytosol)
   Genes: KDHFCO_12640

21. trans-3-Chloro-2-propene-1-ol:NAD+ oxidoreductase (rxn14054_c0), EC 1.1.1.1
   NAD + trans-3-Chloro-2-propene-1-ol <-> H+ + NADH + 3-Chloroallyl aldehyde  (cytosol)
   Genes: KDHFCO_12640

22. cis-3-Chloro-2-propene-1-ol:NAD+ oxidoreductase (rxn14089_c0), EC 1.1.1.1
   NAD + cis-3-Chloro-2-propene-1-ol <-> H+ + NADH + cis-3-Chloroallyl aldehyde  (cytosol)
   Genes: KDHFCO_12640

Genes: KDHFCO_00365, KDHFCO_00920, KDHFCO_10455, KDHFCO_12640, KDHFCO_01455, KDHFCO_01865, KDHFCO_06540, KDHFCO_10675, KDHFCO_00400